agita_genomic (mishakula-group/Dechloromonas_agitata_GSM): (-)-dehydrodiconiferyl alcohol degradation
Organism: an organism or community that the file does not name
5 reactions and 3 genes.

reaction | equation | compartment | EC | gene rule | PMID
BZDH: Benzaldehyde:NAD+ oxidoreductase | H2O-c0 + NAD-c0 + Benzaldehyde-c0 ⇌ 2 H+-c0 + NADH-c0 + Benzoate-c0 | cytosol | 1.2.1.29 | NZ_KI912532_1_1338042_1336603 or NZ_KI912532_1_1972421_1970919 | -
r0558: Gentisate aldehyde:NAD+ oxidoreductase | H2O-c0 + NAD-c0 + Gentisate aldehyde-c0 ⇌ 2 H+-c0 + NADH-c0 + Gentisate-c0 | cytosol | 1.2.1.29 | NZ_KI912532_1_1338042_1336603 or NZ_KI912532_1_1972421_1970919 | -
4HALDD: 4-Hydroxyphenylacetaldehyde:NAD+ oxidoreductase | H2O-c0 + NAD-c0 + 4-Hydroxyphenylacetaldehyde-c0 ⇌ 2 H+-c0 + NADH-c0 + 4-Hydroxyphenylacetate-c0 | cytosol | 1.2.1.29 | NZ_KI912532_1_1338042_1336594 or NZ_KI912532_1_1972421_1970919 | -
34DHALDD: 3,4-Dihydroxyphenylacetaldehyde:NAD+ oxidoreductase | H2O-c0 + NAD-c0 + Protocatechuatealdehyde-c0 ⇌ 2 H+-c0 + NADH-c0 + Homoprotocatechuate-c0 | cytosol | 1.2.1.29 | NZ_KI912532_1_1338042_1336603 or NZ_KI912532_1_1972421_1970919 | -
rxn03550_c0: p-cumic aldehyde:NAD+ oxidoreductase | H2O-c0 + NAD-c0 + Cuminaldehyde ⇌ 2 H+-c0 + NADH-c0 + p-Cumate | cytosol | 1.2.1.29 | NZ_KI912532_1_1338042_1336603 or NZ_KI912532_1_1972421_1970919 | -

Genes: NZ_KI912532_1_1338042_1336603, NZ_KI912532_1_1972421_1970919, NZ_KI912532_1_1338042_1336594